Reactions with no subsystem in Escherichia coli str. K-12 substr. MG1655 (part 56 of 91)
Subsystem of iML1515_RBA (SchubertP/DeleteriousGenes), a genome-scale metabolic model of Escherichia coli str. K-12 substr. MG1655. It holds 5462 reactions and 1613 genes.

- 0.001 N-Formylmethionyl-tRNA + 0.507 GTP + 0.762 H2O + 0.03 L-Alanyl-tRNA(Ala) + 0.002 L-Cysteinyl-tRNA(Cys) + 0.015 L-Aspartyl-tRNA(Asp) + 0.011 L-Glutamyl-tRNA(Glu) + 0.009 L-Phenylalanyl-tRNA(Phe) + 0.026 Glycyl-tRNA(Gly) + 0.003 L-Histidyl-tRNA(His) + 0.022 L-Isoleucyl-tRNA(Ile) + 0.008 L-Lysine-tRNA (Lys) + 0.023 L-Leucyl-tRNA(Leu) + 0.009 L-Methionyl-tRNA (Met) + 0.014 L-Asparaginyl-tRNA(Asn) + 0.007 L-Prolyl-tRNA(Pro) + 0.009 L-Glutaminyl-tRNA(Gln) + 0.013 L-Arginyl-tRNA(Arg) + 0.016 L-Seryl-tRNA(Ser) + 0.011 L-Threonyl-tRNA(Thr) + 0.017 L-Valyl-tRNA(Val) + 0.004 L-Tryptophanyl-tRNA(Trp) + 0.004 L-Tyrosyl-tRNA(Tyr) + 0.253 ATP => 0.01 TRNA(Met) + 0.001 L-Methionine + 0.001 Formate + 0.507 GDP + 0.76 Phosphate + 1.014 H+ + 0.03 TRNA(Ala) + 0.002 TRNA(Cys) + 0.015 TRNA(Asp) + 0.011 TRNA (Glu) + 0.009 TRNA(Phe) + 0.026 TRNA(Gly) + 0.003 TRNA(His) + 0.022 TRNA(Ile) + 0.008 TRNA(Lys) + 0.023 TRNA(Leu) + 0.014 TRNA Asn C10H17O10PR2 + 0.007 TRNA(Pro) + 0.009 TRNA(Gln) + 0.013 TRNA(Arg) + 0.016 TRNA(Ser) + 0.011 TRNA(Thr) + 0.017 TRNA(Val) + 0.004 TRNA(Trp) + 0.004 TRNA(Tyr) + 0.253 capacity pm_translation + 0.253 ADP + 0.0253 capacity pm_folding + macromolecule b2842 (P37769) in the cytosol. production reaction for b2842 (µmol), no gene assigned.
- macromolecule b2842 (P37769) [cytosol] + 149.039 fwd efficiency 5DKGR_iso1_enzyme [cytosol] + 149.039 rev efficiency 5DKGR_iso1_enzyme [cytosol] => 0.253 compartment density for c [cytosol] + 0.253 compartment density for cell [cell]. 5DKGR_iso1_enzyme concentration (µmol), encoded by kduD.
- 0.001 N-Formylmethionyl-tRNA + 0.557 GTP + 0.837 H2O + 0.015 L-Alanyl-tRNA(Ala) + 0.005 L-Cysteinyl-tRNA(Cys) + 0.017 L-Aspartyl-tRNA(Asp) + 0.016 L-Glutamyl-tRNA(Glu) + 0.011 L-Phenylalanyl-tRNA(Phe) + 0.024 Glycyl-tRNA(Gly) + 0.012 L-Histidyl-tRNA(His) + 0.016 L-Isoleucyl-tRNA(Ile) + 0.012 L-Lysine-tRNA (Lys) + 0.015 L-Leucyl-tRNA(Leu) + 0.012 L-Methionyl-tRNA (Met) + 0.011 L-Asparaginyl-tRNA(Asn) + 0.011 L-Prolyl-tRNA(Pro) + 0.009 L-Glutaminyl-tRNA(Gln) + 0.012 L-Arginyl-tRNA(Arg) + 0.013 L-Seryl-tRNA(Ser) + 0.023 L-Threonyl-tRNA(Thr) + 0.029 L-Valyl-tRNA(Val) + 0.003 L-Tryptophanyl-tRNA(Trp) + 0.012 L-Tyrosyl-tRNA(Tyr) + 0.001 Zinc + 0.278 ATP => 0.013 TRNA(Met) + 0.001 L-Methionine + 0.001 Formate + 0.557 GDP + 0.835 Phosphate + 1.114 H+ + 0.015 TRNA(Ala) + 0.005 TRNA(Cys) + 0.017 TRNA(Asp) + 0.016 TRNA (Glu) + 0.011 TRNA(Phe) + 0.024 TRNA(Gly) + 0.012 TRNA(His) + 0.016 TRNA(Ile) + 0.012 TRNA(Lys) + 0.015 TRNA(Leu) + 0.011 TRNA Asn C10H17O10PR2 + 0.011 TRNA(Pro) + 0.009 TRNA(Gln) + 0.012 TRNA(Arg) + 0.013 TRNA(Ser) + 0.023 TRNA(Thr) + 0.029 TRNA(Val) + 0.003 TRNA(Trp) + 0.012 TRNA(Tyr) + 0.278 capacity pm_translation + 0.278 ADP + 0.0278 capacity pm_folding + macromolecule b2843 (Q46938) in the cytosol. production reaction for b2843 (µmol), no gene assigned.
- 2 macromolecule b2843 (Q46938) [cytosol] + 113.319 fwd efficiency KDUI_enzyme [cytosol] => 0.556 compartment density for c [cytosol] + 0.556 compartment density for cell [cell]. KDUI_enzyme concentration (µmol), encoded by kduI.
- 0.001 N-Formylmethionyl-tRNA + 1.505 GTP + 2.259 H2O + 0.086 L-Alanyl-tRNA(Ala) + 0.011 L-Cysteinyl-tRNA(Cys) + 0.039 L-Aspartyl-tRNA(Asp) + 0.041 L-Glutamyl-tRNA(Glu) + 0.019 L-Phenylalanyl-tRNA(Phe) + 0.06 Glycyl-tRNA(Gly) + 0.022 L-Histidyl-tRNA(His) + 0.046 L-Isoleucyl-tRNA(Ile) + 0.027 L-Lysine-tRNA (Lys) + 0.061 L-Leucyl-tRNA(Leu) + 0.022 L-Methionyl-tRNA (Met) + 0.027 L-Asparaginyl-tRNA(Asn) + 0.04 L-Prolyl-tRNA(Pro) + 0.029 L-Glutaminyl-tRNA(Gln) + 0.039 L-Arginyl-tRNA(Arg) + 0.044 L-Seryl-tRNA(Ser) + 0.047 L-Threonyl-tRNA(Thr) + 0.062 L-Valyl-tRNA(Val) + 0.008 L-Tryptophanyl-tRNA(Trp) + 0.022 L-Tyrosyl-tRNA(Tyr) + 0.001 Molybdopterin + 0.752 ATP => 0.023 TRNA(Met) + 0.001 L-Methionine + 0.001 Formate + 1.505 GDP + 2.257 Phosphate + 3.01 H+ + 0.086 TRNA(Ala) + 0.011 TRNA(Cys) + 0.039 TRNA(Asp) + 0.041 TRNA (Glu) + 0.019 TRNA(Phe) + 0.06 TRNA(Gly) + 0.022 TRNA(His) + 0.046 TRNA(Ile) + 0.027 TRNA(Lys) + 0.061 TRNA(Leu) + 0.027 TRNA Asn C10H17O10PR2 + 0.04 TRNA(Pro) + 0.029 TRNA(Gln) + 0.039 TRNA(Arg) + 0.044 TRNA(Ser) + 0.047 TRNA(Thr) + 0.062 TRNA(Val) + 0.008 TRNA(Trp) + 0.022 TRNA(Tyr) + 0.752 capacity pm_translation + 0.752 ADP + 0.0752 capacity pm_folding + macromolecule b2866 (Q46799) in the cytosol. production reaction for b2866 (µmol), no gene assigned.
- macromolecule b2866 (Q46799) [cytosol] + macromolecule b2867 (Q46800) [cytosol] + macromolecule b2868 (Q46801) [cytosol] + 25.2965 fwd efficiency XAND_enzyme [cytosol] => 1.203 compartment density for c [cytosol] + 1.203 compartment density for cell [cell]. XAND_enzyme concentration (µmol), encoded by xdhA and xdhB and xdhC.
- macromolecule b2866 (Q46799) [cytosol] + macromolecule b2867 (Q46800) [cytosol] + macromolecule b2868 (Q46801) [cytosol] + 43.6075 fwd efficiency HXAND_enzyme [cytosol] => 1.203 compartment density for c [cytosol] + 1.203 compartment density for cell [cell]. HXAND_enzyme concentration (µmol), encoded by xdhA and xdhB and xdhC.
- 0.001 N-Formylmethionyl-tRNA + 0.585 GTP + 0.879 H2O + 0.041 L-Alanyl-tRNA(Ala) + 0.005 L-Cysteinyl-tRNA(Cys) + 0.015 L-Aspartyl-tRNA(Asp) + 0.013 L-Glutamyl-tRNA(Glu) + 0.011 L-Phenylalanyl-tRNA(Phe) + 0.019 Glycyl-tRNA(Gly) + 0.016 L-Histidyl-tRNA(His) + 0.021 L-Isoleucyl-tRNA(Ile) + 0.009 L-Lysine-tRNA (Lys) + 0.028 L-Leucyl-tRNA(Leu) + 0.004 L-Methionyl-tRNA (Met) + 0.012 L-Asparaginyl-tRNA(Asn) + 0.015 L-Prolyl-tRNA(Pro) + 0.013 L-Glutaminyl-tRNA(Gln) + 0.016 L-Arginyl-tRNA(Arg) + 0.017 L-Seryl-tRNA(Ser) + 0.019 L-Threonyl-tRNA(Thr) + 0.012 L-Valyl-tRNA(Val) + 0.001 L-Tryptophanyl-tRNA(Trp) + 0.005 L-Tyrosyl-tRNA(Tyr) + 0.001 FAD + 0.292 ATP => 0.005 TRNA(Met) + 0.001 L-Methionine + 0.001 Formate + 0.585 GDP + 0.877 Phosphate + 1.17 H+ + 0.041 TRNA(Ala) + 0.005 TRNA(Cys) + 0.015 TRNA(Asp) + 0.013 TRNA (Glu) + 0.011 TRNA(Phe) + 0.019 TRNA(Gly) + 0.016 TRNA(His) + 0.021 TRNA(Ile) + 0.009 TRNA(Lys) + 0.028 TRNA(Leu) + 0.012 TRNA Asn C10H17O10PR2 + 0.015 TRNA(Pro) + 0.013 TRNA(Gln) + 0.016 TRNA(Arg) + 0.017 TRNA(Ser) + 0.019 TRNA(Thr) + 0.012 TRNA(Val) + 0.001 TRNA(Trp) + 0.005 TRNA(Tyr) + 0.292 capacity pm_translation + 0.292 ADP + 0.0292 capacity pm_folding + macromolecule b2867 (Q46800) in the cytosol. production reaction for b2867 (µmol), no gene assigned.
- 0.001 N-Formylmethionyl-tRNA + 0.319 GTP + 0.48 H2O + 0.015 L-Alanyl-tRNA(Ala) + 0.011 L-Cysteinyl-tRNA(Cys) + 0.003 L-Aspartyl-tRNA(Asp) + 0.012 L-Glutamyl-tRNA(Glu) + 0.002 L-Phenylalanyl-tRNA(Phe) + 0.017 Glycyl-tRNA(Gly) + 0.003 L-Histidyl-tRNA(His) + 0.009 L-Isoleucyl-tRNA(Ile) + 0.009 L-Lysine-tRNA (Lys) + 0.017 L-Leucyl-tRNA(Leu) + 0.005 L-Methionyl-tRNA (Met) + 0.004 L-Asparaginyl-tRNA(Asn) + 0.006 L-Prolyl-tRNA(Pro) + 0.007 L-Glutaminyl-tRNA(Gln) + 0.006 L-Arginyl-tRNA(Arg) + 0.006 L-Seryl-tRNA(Ser) + 0.015 L-Threonyl-tRNA(Thr) + 0.008 L-Valyl-tRNA(Val) + 0.001 L-Tryptophanyl-tRNA(Trp) + 0.003 L-Tyrosyl-tRNA(Tyr) + 0.002 [2Fe-2S] iron-sulfur cluster + 0.159 ATP => 0.006 TRNA(Met) + 0.001 L-Methionine + 0.001 Formate + 0.319 GDP + 0.478 Phosphate + 0.638 H+ + 0.015 TRNA(Ala) + 0.011 TRNA(Cys) + 0.003 TRNA(Asp) + 0.012 TRNA (Glu) + 0.002 TRNA(Phe) + 0.017 TRNA(Gly) + 0.003 TRNA(His) + 0.009 TRNA(Ile) + 0.009 TRNA(Lys) + 0.017 TRNA(Leu) + 0.004 TRNA Asn C10H17O10PR2 + 0.006 TRNA(Pro) + 0.007 TRNA(Gln) + 0.006 TRNA(Arg) + 0.006 TRNA(Ser) + 0.015 TRNA(Thr) + 0.008 TRNA(Val) + 0.001 TRNA(Trp) + 0.003 TRNA(Tyr) + 0.159 capacity pm_translation + 0.159 ADP + 0.0159 capacity pm_folding + macromolecule b2868 (Q46801) in the cytosol. production reaction for b2868 (µmol), no gene assigned.
- 0.001 N-Formylmethionyl-tRNA + 0.797 GTP + 1.197 H2O + 0.041 L-Alanyl-tRNA(Ala) + 0.007 L-Cysteinyl-tRNA(Cys) + 0.023 L-Aspartyl-tRNA(Asp) + 0.021 L-Glutamyl-tRNA(Glu) + 0.011 L-Phenylalanyl-tRNA(Phe) + 0.038 Glycyl-tRNA(Gly) + 0.012 L-Histidyl-tRNA(His) + 0.022 L-Isoleucyl-tRNA(Ile) + 0.02 L-Lysine-tRNA (Lys) + 0.036 L-Leucyl-tRNA(Leu) + 0.014 L-Methionyl-tRNA (Met) + 0.016 L-Asparaginyl-tRNA(Asn) + 0.014 L-Prolyl-tRNA(Pro) + 0.021 L-Glutaminyl-tRNA(Gln) + 0.013 L-Arginyl-tRNA(Arg) + 0.017 L-Seryl-tRNA(Ser) + 0.02 L-Threonyl-tRNA(Thr) + 0.033 L-Valyl-tRNA(Val) + 0.006 L-Tryptophanyl-tRNA(Trp) + 0.013 L-Tyrosyl-tRNA(Tyr) + 0.001 Pyridoxal 5'-phosphate + 0.398 ATP => 0.015 TRNA(Met) + 0.001 L-Methionine + 0.001 Formate + 0.797 GDP + 1.195 Phosphate + 1.594 H+ + 0.041 TRNA(Ala) + 0.007 TRNA(Cys) + 0.023 TRNA(Asp) + 0.021 TRNA (Glu) + 0.011 TRNA(Phe) + 0.038 TRNA(Gly) + 0.012 TRNA(His) + 0.022 TRNA(Ile) + 0.02 TRNA(Lys) + 0.036 TRNA(Leu) + 0.016 TRNA Asn C10H17O10PR2 + 0.014 TRNA(Pro) + 0.021 TRNA(Gln) + 0.013 TRNA(Arg) + 0.017 TRNA(Ser) + 0.02 TRNA(Thr) + 0.033 TRNA(Val) + 0.006 TRNA(Trp) + 0.013 TRNA(Tyr) + 0.398 capacity pm_translation + 0.398 ADP + 0.0398 capacity pm_folding + macromolecule b2871 (P66899) in the cytosol. production reaction for b2871 (µmol), no gene assigned.
- 2 macromolecule b2871 (P66899) [cytosol] + 123.235 fwd efficiency DAPAL_enzyme [cytosol] => 0.796 compartment density for c [cytosol] + 0.796 compartment density for cell [cell]. DAPAL_enzyme concentration (µmol), encoded by ygeX.
- 0.001 N-Formylmethionyl-tRNA + 0.923 GTP + 1.386 H2O + 0.038 L-Alanyl-tRNA(Ala) + 0.011 L-Cysteinyl-tRNA(Cys) + 0.028 L-Aspartyl-tRNA(Asp) + 0.023 L-Glutamyl-tRNA(Glu) + 0.019 L-Phenylalanyl-tRNA(Phe) + 0.041 Glycyl-tRNA(Gly) + 0.017 L-Histidyl-tRNA(His) + 0.031 L-Isoleucyl-tRNA(Ile) + 0.012 L-Lysine-tRNA (Lys) + 0.045 L-Leucyl-tRNA(Leu) + 0.009 L-Methionyl-tRNA (Met) + 0.017 L-Asparaginyl-tRNA(Asn) + 0.024 L-Prolyl-tRNA(Pro) + 0.021 L-Glutaminyl-tRNA(Gln) + 0.032 L-Arginyl-tRNA(Arg) + 0.023 L-Seryl-tRNA(Ser) + 0.024 L-Threonyl-tRNA(Thr) + 0.028 L-Valyl-tRNA(Val) + 0.004 L-Tryptophanyl-tRNA(Trp) + 0.014 L-Tyrosyl-tRNA(Tyr) + 0.002 Zinc + 0.461 ATP => 0.01 TRNA(Met) + 0.001 L-Methionine + 0.001 Formate + 0.923 GDP + 1.384 Phosphate + 1.846 H+ + 0.038 TRNA(Ala) + 0.011 TRNA(Cys) + 0.028 TRNA(Asp) + 0.023 TRNA (Glu) + 0.019 TRNA(Phe) + 0.041 TRNA(Gly) + 0.017 TRNA(His) + 0.031 TRNA(Ile) + 0.012 TRNA(Lys) + 0.045 TRNA(Leu) + 0.017 TRNA Asn C10H17O10PR2 + 0.024 TRNA(Pro) + 0.021 TRNA(Gln) + 0.032 TRNA(Arg) + 0.023 TRNA(Ser) + 0.024 TRNA(Thr) + 0.028 TRNA(Val) + 0.004 TRNA(Trp) + 0.014 TRNA(Tyr) + 0.461 capacity pm_translation + 0.461 ADP + 0.0461 capacity pm_folding + macromolecule b2873 (Q46806) in the cytosol. production reaction for b2873 (µmol), no gene assigned.
- 4 macromolecule b2873 (Q46806) [cytosol] + 263.324 fwd efficiency PHDA_enzyme [cytosol] => 1.844 compartment density for c [cytosol] + 1.844 compartment density for cell [cell]. PHDA_enzyme concentration (µmol), encoded by hyuA.
- 0.001 N-Formylmethionyl-tRNA + 0.385 GTP + 0.579 H2O + 0.014 L-Alanyl-tRNA(Ala) + 0.004 L-Cysteinyl-tRNA(Cys) + 0.011 L-Aspartyl-tRNA(Asp) + 0.009 L-Glutamyl-tRNA(Glu) + 0.004 L-Phenylalanyl-tRNA(Phe) + 0.011 Glycyl-tRNA(Gly) + 0.007 L-Histidyl-tRNA(His) + 0.023 L-Isoleucyl-tRNA(Ile) + 0.006 L-Lysine-tRNA (Lys) + 0.018 L-Leucyl-tRNA(Leu) + 0.008 L-Methionyl-tRNA (Met) + 0.01 L-Asparaginyl-tRNA(Asn) + 0.01 L-Prolyl-tRNA(Pro) + 0.009 L-Glutaminyl-tRNA(Gln) + 0.009 L-Arginyl-tRNA(Arg) + 0.01 L-Seryl-tRNA(Ser) + 0.014 L-Threonyl-tRNA(Thr) + 0.007 L-Valyl-tRNA(Val) + 0.003 L-Tryptophanyl-tRNA(Trp) + 0.005 L-Tyrosyl-tRNA(Tyr) + 0.001 Magnesium + 0.192 ATP => 0.009 TRNA(Met) + 0.001 L-Methionine + 0.001 Formate + 0.385 GDP + 0.577 Phosphate + 0.77 H+ + 0.014 TRNA(Ala) + 0.004 TRNA(Cys) + 0.011 TRNA(Asp) + 0.009 TRNA (Glu) + 0.004 TRNA(Phe) + 0.011 TRNA(Gly) + 0.007 TRNA(His) + 0.023 TRNA(Ile) + 0.006 TRNA(Lys) + 0.018 TRNA(Leu) + 0.01 TRNA Asn C10H17O10PR2 + 0.01 TRNA(Pro) + 0.009 TRNA(Gln) + 0.009 TRNA(Arg) + 0.01 TRNA(Ser) + 0.014 TRNA(Thr) + 0.007 TRNA(Val) + 0.003 TRNA(Trp) + 0.005 TRNA(Tyr) + 0.192 capacity pm_translation + 0.192 ADP + 0.0192 capacity pm_folding + macromolecule b2877 (Q46810) in the cytosol. production reaction for b2877 (µmol), no gene assigned.
- macromolecule b2877 (Q46810) [cytosol] + 4.13424 fwd efficiency MOCDS_enzyme [cytosol] => 0.192 compartment density for c [cytosol] + 0.192 compartment density for cell [cell]. MOCDS_enzyme concentration (µmol), encoded by mocA.
- 0.001 N-Formylmethionyl-tRNA [cytosol] + 0.933 GTP [cytosol] + 1.401 H2O [cytosol] + 0.035 L-Alanyl-tRNA(Ala) [cytosol] + 0.005 L-Cysteinyl-tRNA(Cys) [cytosol] + 0.01 L-Aspartyl-tRNA(Asp) [cytosol] + 0.015 L-Glutamyl-tRNA(Glu) [cytosol] + 0.025 L-Phenylalanyl-tRNA(Phe) [cytosol] + 0.055 Glycyl-tRNA(Gly) [cytosol] + 0.007 L-Histidyl-tRNA(His) [cytosol] + 0.049 L-Isoleucyl-tRNA(Ile) [cytosol] + 0.007 L-Lysine-tRNA (Lys) [cytosol] + 0.059 L-Leucyl-tRNA(Leu) [cytosol] + 0.019 L-Methionyl-tRNA (Met) [cytosol] + 0.012 L-Asparaginyl-tRNA(Asn) [cytosol] + 0.019 L-Prolyl-tRNA(Pro) [cytosol] + 0.01 L-Glutaminyl-tRNA(Gln) [cytosol] + 0.016 L-Arginyl-tRNA(Arg) [cytosol] + 0.04 L-Seryl-tRNA(Ser) [cytosol] + 0.025 L-Threonyl-tRNA(Thr) [cytosol] + 0.045 L-Valyl-tRNA(Val) [cytosol] + 0.001 L-Tryptophanyl-tRNA(Trp) [cytosol] + 0.012 L-Tyrosyl-tRNA(Tyr) [cytosol] + 0.466 ATP [cytosol] => 0.02 TRNA(Met) [cytosol] + 0.001 L-Methionine [cytosol] + 0.001 Formate [cytosol] + 0.933 GDP [cytosol] + 1.399 Phosphate [cytosol] + 1.866 H+ [cytosol] + 0.035 TRNA(Ala) [cytosol] + 0.005 TRNA(Cys) [cytosol] + 0.01 TRNA(Asp) [cytosol] + 0.015 TRNA (Glu) [cytosol] + 0.025 TRNA(Phe) [cytosol] + 0.055 TRNA(Gly) [cytosol] + 0.007 TRNA(His) [cytosol] + 0.049 TRNA(Ile) [cytosol] + 0.007 TRNA(Lys) [cytosol] + 0.059 TRNA(Leu) [cytosol] + 0.012 TRNA Asn C10H17O10PR2 [cytosol] + 0.019 TRNA(Pro) [cytosol] + 0.01 TRNA(Gln) [cytosol] + 0.016 TRNA(Arg) [cytosol] + 0.04 TRNA(Ser) [cytosol] + 0.025 TRNA(Thr) [cytosol] + 0.045 TRNA(Val) [cytosol] + 0.001 TRNA(Trp) [cytosol] + 0.012 TRNA(Tyr) [cytosol] + 0.466 capacity pm_translation [cytosol] + 0.466 ADP [cytosol] + 0.0466 capacity pm_folding [cytosol] + macromolecule b2882 (P67444) [inner membrane]. production reaction for b2882 (µmol), no gene assigned.
- macromolecule b2882 (P67444) [inner membrane] + 15.84 fwd efficiency XANt2pp_iso1_enzyme [cytosol] => 0.466 compartment density for im [inner membrane] + 0.466 compartment density for cell [cell]. XANt2pp_iso1_enzyme concentration (µmol), encoded by xanQ.
- 0.001 N-Formylmethionyl-tRNA + 0.879 GTP + 1.32 H2O + 0.029 L-Alanyl-tRNA(Ala) + 0.004 L-Cysteinyl-tRNA(Cys) + 0.026 L-Aspartyl-tRNA(Asp) + 0.032 L-Glutamyl-tRNA(Glu) + 0.018 L-Phenylalanyl-tRNA(Phe) + 0.031 Glycyl-tRNA(Gly) + 0.015 L-Histidyl-tRNA(His) + 0.019 L-Isoleucyl-tRNA(Ile) + 0.025 L-Lysine-tRNA (Lys) + 0.047 L-Leucyl-tRNA(Leu) + 0.015 L-Methionyl-tRNA (Met) + 0.016 L-Asparaginyl-tRNA(Asn) + 0.016 L-Prolyl-tRNA(Pro) + 0.016 L-Glutaminyl-tRNA(Gln) + 0.023 L-Arginyl-tRNA(Arg) + 0.023 L-Seryl-tRNA(Ser) + 0.028 L-Threonyl-tRNA(Thr) + 0.026 L-Valyl-tRNA(Val) + 0.008 L-Tryptophanyl-tRNA(Trp) + 0.022 L-Tyrosyl-tRNA(Tyr) + 0.001 Zinc + 0.439 ATP => 0.016 TRNA(Met) + 0.001 L-Methionine + 0.001 Formate + 0.879 GDP + 1.318 Phosphate + 1.758 H+ + 0.029 TRNA(Ala) + 0.004 TRNA(Cys) + 0.026 TRNA(Asp) + 0.032 TRNA (Glu) + 0.018 TRNA(Phe) + 0.031 TRNA(Gly) + 0.015 TRNA(His) + 0.019 TRNA(Ile) + 0.025 TRNA(Lys) + 0.047 TRNA(Leu) + 0.016 TRNA Asn C10H17O10PR2 + 0.016 TRNA(Pro) + 0.016 TRNA(Gln) + 0.023 TRNA(Arg) + 0.023 TRNA(Ser) + 0.028 TRNA(Thr) + 0.026 TRNA(Val) + 0.008 TRNA(Trp) + 0.022 TRNA(Tyr) + 0.439 capacity pm_translation + 0.439 ADP + 0.0439 capacity pm_folding + macromolecule b2883 (P76641) in the cytosol. production reaction for b2883 (µmol), no gene assigned.
- macromolecule b2883 (P76641) [cytosol] + 50.5138 fwd efficiency GUAD_enzyme [cytosol] => 0.439 compartment density for c [cytosol] + 0.439 compartment density for cell [cell]. GUAD_enzyme concentration (µmol), encoded by guaD.
- 0.001 N-Formylmethionyl-tRNA [cytosol] + 0.965 GTP [cytosol] + 1.449 H2O [cytosol] + 0.031 L-Alanyl-tRNA(Ala) [cytosol] + 0.005 L-Cysteinyl-tRNA(Cys) [cytosol] + 0.016 L-Aspartyl-tRNA(Asp) [cytosol] + 0.008 L-Glutamyl-tRNA(Glu) [cytosol] + 0.026 L-Phenylalanyl-tRNA(Phe) [cytosol] + 0.05 Glycyl-tRNA(Gly) [cytosol] + 0.01 L-Histidyl-tRNA(His) [cytosol] + 0.049 L-Isoleucyl-tRNA(Ile) [cytosol] + 0.013 L-Lysine-tRNA (Lys) [cytosol] + 0.062 L-Leucyl-tRNA(Leu) [cytosol] + 0.026 L-Methionyl-tRNA (Met) [cytosol] + 0.014 L-Asparaginyl-tRNA(Asn) [cytosol] + 0.022 L-Prolyl-tRNA(Pro) [cytosol] + 0.01 L-Glutaminyl-tRNA(Gln) [cytosol] + 0.018 L-Arginyl-tRNA(Arg) [cytosol] + 0.038 L-Seryl-tRNA(Ser) [cytosol] + 0.024 L-Threonyl-tRNA(Thr) [cytosol] + 0.047 L-Valyl-tRNA(Val) [cytosol] + 0.005 L-Tryptophanyl-tRNA(Trp) [cytosol] + 0.008 L-Tyrosyl-tRNA(Tyr) [cytosol] + 0.482 ATP [cytosol] => 0.027 TRNA(Met) [cytosol] + 0.001 L-Methionine [cytosol] + 0.001 Formate [cytosol] + 0.965 GDP [cytosol] + 1.447 Phosphate [cytosol] + 1.93 H+ [cytosol] + 0.031 TRNA(Ala) [cytosol] + 0.005 TRNA(Cys) [cytosol] + 0.016 TRNA(Asp) [cytosol] + 0.008 TRNA (Glu) [cytosol] + 0.026 TRNA(Phe) [cytosol] + 0.05 TRNA(Gly) [cytosol] + 0.01 TRNA(His) [cytosol] + 0.049 TRNA(Ile) [cytosol] + 0.013 TRNA(Lys) [cytosol] + 0.062 TRNA(Leu) [cytosol] + 0.014 TRNA Asn C10H17O10PR2 [cytosol] + 0.022 TRNA(Pro) [cytosol] + 0.01 TRNA(Gln) [cytosol] + 0.018 TRNA(Arg) [cytosol] + 0.038 TRNA(Ser) [cytosol] + 0.024 TRNA(Thr) [cytosol] + 0.047 TRNA(Val) [cytosol] + 0.005 TRNA(Trp) [cytosol] + 0.008 TRNA(Tyr) [cytosol] + 0.482 capacity pm_translation [cytosol] + 0.482 ADP [cytosol] + 0.0482 capacity pm_folding [cytosol] + macromolecule b2888 (Q46821) [inner membrane]. production reaction for b2888 (µmol), no gene assigned.
- macromolecule b2888 (Q46821) [inner membrane] + 15.84 fwd efficiency XANt2pp_iso2_enzyme [cytosol] => 0.482 compartment density for im [inner membrane] + 0.482 compartment density for cell [cell]. XANt2pp_iso2_enzyme concentration (µmol), encoded by uacT.
- macromolecule b2888 (Q46821) [inner membrane] + 15.84 fwd efficiency URATEtpp_enzyme [cytosol] => 0.482 compartment density for im [inner membrane] + 0.482 compartment density for cell [cell]. URATEtpp_enzyme concentration (µmol), encoded by uacT.
- 0.001 N-Formylmethionyl-tRNA + 0.365 GTP + 0.549 H2O + 0.019 L-Alanyl-tRNA(Ala) + 0.004 L-Cysteinyl-tRNA(Cys) + 0.01 L-Aspartyl-tRNA(Asp) + 0.011 L-Glutamyl-tRNA(Glu) + 0.006 L-Phenylalanyl-tRNA(Phe) + 0.009 Glycyl-tRNA(Gly) + 0.005 L-Histidyl-tRNA(His) + 0.007 L-Isoleucyl-tRNA(Ile) + 0.006 L-Lysine-tRNA (Lys) + 0.016 L-Leucyl-tRNA(Leu) + 0.004 L-Methionyl-tRNA (Met) + 0.007 L-Asparaginyl-tRNA(Asn) + 0.01 L-Prolyl-tRNA(Pro) + 0.008 L-Glutaminyl-tRNA(Gln) + 0.012 L-Arginyl-tRNA(Arg) + 0.01 L-Seryl-tRNA(Ser) + 0.014 L-Threonyl-tRNA(Thr) + 0.013 L-Valyl-tRNA(Val) + 0.006 L-Tryptophanyl-tRNA(Trp) + 0.005 L-Tyrosyl-tRNA(Tyr) + 0.001 Magnesium + 0.001 Manganese + 0.182 ATP => 0.005 TRNA(Met) + 0.001 L-Methionine + 0.001 Formate + 0.365 GDP + 0.547 Phosphate + 0.73 H+ + 0.019 TRNA(Ala) + 0.004 TRNA(Cys) + 0.01 TRNA(Asp) + 0.011 TRNA (Glu) + 0.006 TRNA(Phe) + 0.009 TRNA(Gly) + 0.005 TRNA(His) + 0.007 TRNA(Ile) + 0.006 TRNA(Lys) + 0.016 TRNA(Leu) + 0.007 TRNA Asn C10H17O10PR2 + 0.01 TRNA(Pro) + 0.008 TRNA(Gln) + 0.012 TRNA(Arg) + 0.01 TRNA(Ser) + 0.014 TRNA(Thr) + 0.013 TRNA(Val) + 0.006 TRNA(Trp) + 0.005 TRNA(Tyr) + 0.182 capacity pm_translation + 0.182 ADP + 0.0182 capacity pm_folding + macromolecule b2889 (Q46822) in the cytosol. production reaction for b2889 (µmol), no gene assigned.
- macromolecule b2889 (Q46822) [cytosol] + 6.98544 fwd efficiency IPDDI_enzyme [cytosol] + 6.98544 rev efficiency IPDDI_enzyme [cytosol] => 0.182 compartment density for c [cytosol] + 0.182 compartment density for cell [cell]. IPDDI_enzyme concentration (µmol), encoded by idi.
- 0.001 N-Formylmethionyl-tRNA + 1.011 GTP + 1.518 H2O + 0.04 L-Alanyl-tRNA(Ala) + 0.001 L-Cysteinyl-tRNA(Cys) + 0.038 L-Aspartyl-tRNA(Asp) + 0.046 L-Glutamyl-tRNA(Glu) + 0.029 L-Phenylalanyl-tRNA(Phe) + 0.035 Glycyl-tRNA(Gly) + 0.012 L-Histidyl-tRNA(His) + 0.031 L-Isoleucyl-tRNA(Ile) + 0.024 L-Lysine-tRNA (Lys) + 0.048 L-Leucyl-tRNA(Leu) + 0.018 L-Methionyl-tRNA (Met) + 0.021 L-Asparaginyl-tRNA(Asn) + 0.019 L-Prolyl-tRNA(Pro) + 0.018 L-Glutaminyl-tRNA(Gln) + 0.038 L-Arginyl-tRNA(Arg) + 0.016 L-Seryl-tRNA(Ser) + 0.027 L-Threonyl-tRNA(Thr) + 0.028 L-Valyl-tRNA(Val) + 0.002 L-Tryptophanyl-tRNA(Trp) + 0.014 L-Tyrosyl-tRNA(Tyr) + 0.003 Magnesium + 0.505 ATP => 0.019 TRNA(Met) + 0.001 L-Methionine + 0.001 Formate + 1.011 GDP + 1.516 Phosphate + 2.022 H+ + 0.04 TRNA(Ala) + 0.001 TRNA(Cys) + 0.038 TRNA(Asp) + 0.046 TRNA (Glu) + 0.029 TRNA(Phe) + 0.035 TRNA(Gly) + 0.012 TRNA(His) + 0.031 TRNA(Ile) + 0.024 TRNA(Lys) + 0.048 TRNA(Leu) + 0.021 TRNA Asn C10H17O10PR2 + 0.019 TRNA(Pro) + 0.018 TRNA(Gln) + 0.038 TRNA(Arg) + 0.016 TRNA(Ser) + 0.027 TRNA(Thr) + 0.028 TRNA(Val) + 0.002 TRNA(Trp) + 0.014 TRNA(Tyr) + 0.505 capacity pm_translation + 0.505 ADP + 0.0505 capacity pm_folding + macromolecule b2890 (P0A8N3) in the cytosol. production reaction for b2890 (µmol), no gene assigned.
- 0.001 N-Formylmethionyl-tRNA + 0.731 GTP + 1.098 H2O + 0.029 L-Alanyl-tRNA(Ala) + 0.002 L-Cysteinyl-tRNA(Cys) + 0.032 L-Aspartyl-tRNA(Asp) + 0.04 L-Glutamyl-tRNA(Glu) + 0.009 L-Phenylalanyl-tRNA(Phe) + 0.025 Glycyl-tRNA(Gly) + 0.005 L-Histidyl-tRNA(His) + 0.019 L-Isoleucyl-tRNA(Ile) + 0.02 L-Lysine-tRNA (Lys) + 0.03 L-Leucyl-tRNA(Leu) + 0.009 L-Methionyl-tRNA (Met) + 0.013 L-Asparaginyl-tRNA(Asn) + 0.007 L-Prolyl-tRNA(Pro) + 0.019 L-Glutaminyl-tRNA(Gln) + 0.025 L-Arginyl-tRNA(Arg) + 0.026 L-Seryl-tRNA(Ser) + 0.017 L-Threonyl-tRNA(Thr) + 0.022 L-Valyl-tRNA(Val) + 0.005 L-Tryptophanyl-tRNA(Trp) + 0.011 L-Tyrosyl-tRNA(Tyr) + 0.365 ATP => 0.01 TRNA(Met) + 0.001 L-Methionine + 0.001 Formate + 0.731 GDP + 1.096 Phosphate + 1.462 H+ + 0.029 TRNA(Ala) + 0.002 TRNA(Cys) + 0.032 TRNA(Asp) + 0.04 TRNA (Glu) + 0.009 TRNA(Phe) + 0.025 TRNA(Gly) + 0.005 TRNA(His) + 0.019 TRNA(Ile) + 0.02 TRNA(Lys) + 0.03 TRNA(Leu) + 0.013 TRNA Asn C10H17O10PR2 + 0.007 TRNA(Pro) + 0.019 TRNA(Gln) + 0.025 TRNA(Arg) + 0.026 TRNA(Ser) + 0.017 TRNA(Thr) + 0.022 TRNA(Val) + 0.005 TRNA(Trp) + 0.011 TRNA(Tyr) + 0.365 capacity pm_translation + 0.365 ADP + 0.0365 capacity pm_folding + macromolecule b2891 (P07012) in the cytosol. production reaction for b2891 (µmol), no gene assigned.
- 0.001 N-Formylmethionyl-tRNA + 0.959 GTP + 1.44 H2O + 0.026 L-Alanyl-tRNA(Ala) + 0.01 L-Cysteinyl-tRNA(Cys) + 0.03 L-Aspartyl-tRNA(Asp) + 0.037 L-Glutamyl-tRNA(Glu) + 0.026 L-Phenylalanyl-tRNA(Phe) + 0.042 Glycyl-tRNA(Gly) + 0.012 L-Histidyl-tRNA(His) + 0.02 L-Isoleucyl-tRNA(Ile) + 0.031 L-Lysine-tRNA (Lys) + 0.029 L-Leucyl-tRNA(Leu) + 0.016 L-Methionyl-tRNA (Met) + 0.021 L-Asparaginyl-tRNA(Asn) + 0.021 L-Prolyl-tRNA(Pro) + 0.012 L-Glutaminyl-tRNA(Gln) + 0.024 L-Arginyl-tRNA(Arg) + 0.02 L-Seryl-tRNA(Ser) + 0.019 L-Threonyl-tRNA(Thr) + 0.038 L-Valyl-tRNA(Val) + 0.011 L-Tryptophanyl-tRNA(Trp) + 0.034 L-Tyrosyl-tRNA(Tyr) + 0.479 ATP => 0.017 TRNA(Met) + 0.001 L-Methionine + 0.001 Formate + 0.959 GDP + 1.438 Phosphate + 1.918 H+ + 0.026 TRNA(Ala) + 0.01 TRNA(Cys) + 0.03 TRNA(Asp) + 0.037 TRNA (Glu) + 0.026 TRNA(Phe) + 0.042 TRNA(Gly) + 0.012 TRNA(His) + 0.02 TRNA(Ile) + 0.031 TRNA(Lys) + 0.029 TRNA(Leu) + 0.021 TRNA Asn C10H17O10PR2 + 0.021 TRNA(Pro) + 0.012 TRNA(Gln) + 0.024 TRNA(Arg) + 0.02 TRNA(Ser) + 0.019 TRNA(Thr) + 0.038 TRNA(Val) + 0.011 TRNA(Trp) + 0.034 TRNA(Tyr) + 0.479 capacity pm_translation + 0.479 ADP + 0.0479 capacity pm_folding + macromolecule b2901 (Q46829) in the cytosol. production reaction for b2901 (µmol), no gene assigned.
- macromolecule b2901 (Q46829) [cytosol] + 31.9334 fwd efficiency AB6PGH_iso2_enzyme [cytosol] => 0.479 compartment density for c [cytosol] + 0.479 compartment density for cell [cell]. AB6PGH_iso2_enzyme concentration (µmol), encoded by bglA.
- 0.001 N-Formylmethionyl-tRNA + 1.915 GTP + 2.874 H2O + 0.112 L-Alanyl-tRNA(Ala) + 0.013 L-Cysteinyl-tRNA(Cys) + 0.052 L-Aspartyl-tRNA(Asp) + 0.055 L-Glutamyl-tRNA(Glu) + 0.028 L-Phenylalanyl-tRNA(Phe) + 0.071 Glycyl-tRNA(Gly) + 0.032 L-Histidyl-tRNA(His) + 0.057 L-Isoleucyl-tRNA(Ile) + 0.034 L-Lysine-tRNA (Lys) + 0.088 L-Leucyl-tRNA(Leu) + 0.034 L-Methionyl-tRNA (Met) + 0.036 L-Asparaginyl-tRNA(Asn) + 0.048 L-Prolyl-tRNA(Pro) + 0.047 L-Glutaminyl-tRNA(Gln) + 0.046 L-Arginyl-tRNA(Arg) + 0.048 L-Seryl-tRNA(Ser) + 0.049 L-Threonyl-tRNA(Thr) + 0.071 L-Valyl-tRNA(Val) + 0.007 L-Tryptophanyl-tRNA(Trp) + 0.029 L-Tyrosyl-tRNA(Tyr) + 0.001 Pyridoxal 5'-phosphate + 0.957 ATP => 0.035 TRNA(Met) + 0.001 L-Methionine + 0.001 Formate + 1.915 GDP + 2.872 Phosphate + 3.83 H+ + 0.112 TRNA(Ala) + 0.013 TRNA(Cys) + 0.052 TRNA(Asp) + 0.055 TRNA (Glu) + 0.028 TRNA(Phe) + 0.071 TRNA(Gly) + 0.032 TRNA(His) + 0.057 TRNA(Ile) + 0.034 TRNA(Lys) + 0.088 TRNA(Leu) + 0.036 TRNA Asn C10H17O10PR2 + 0.048 TRNA(Pro) + 0.047 TRNA(Gln) + 0.046 TRNA(Arg) + 0.048 TRNA(Ser) + 0.049 TRNA(Thr) + 0.071 TRNA(Val) + 0.007 TRNA(Trp) + 0.029 TRNA(Tyr) + 0.957 capacity pm_translation + 0.957 ADP + 0.0957 capacity pm_folding + macromolecule b2903 (P33195) in the cytosol. production reaction for b2903 (µmol), no gene assigned.
- 0.001 N-Formylmethionyl-tRNA + 0.259 GTP + 0.39 H2O + 0.017 L-Alanyl-tRNA(Ala) + 0.001 L-Cysteinyl-tRNA(Cys) + 0.011 L-Aspartyl-tRNA(Asp) + 0.017 L-Glutamyl-tRNA(Glu) + 0.002 L-Phenylalanyl-tRNA(Phe) + 0.008 Glycyl-tRNA(Gly) + 0.002 L-Histidyl-tRNA(His) + 0.005 L-Isoleucyl-tRNA(Ile) + 0.006 L-Lysine-tRNA (Lys) + 0.012 L-Leucyl-tRNA(Leu) + 0.002 L-Methionyl-tRNA (Met) + 0.003 L-Asparaginyl-tRNA(Asn) + 0.005 L-Prolyl-tRNA(Pro) + 0.001 L-Glutaminyl-tRNA(Gln) + 0.001 L-Arginyl-tRNA(Arg) + 0.012 L-Seryl-tRNA(Ser) + 0.005 L-Threonyl-tRNA(Thr) + 0.012 L-Valyl-tRNA(Val) + 0.002 L-Tryptophanyl-tRNA(Trp) + 0.005 L-Tyrosyl-tRNA(Tyr) + 0.129 ATP => 0.003 TRNA(Met) + 0.001 L-Methionine + 0.001 Formate + 0.259 GDP + 0.388 Phosphate + 0.518 H+ + 0.017 TRNA(Ala) + 0.001 TRNA(Cys) + 0.011 TRNA(Asp) + 0.017 TRNA (Glu) + 0.002 TRNA(Phe) + 0.008 TRNA(Gly) + 0.002 TRNA(His) + 0.005 TRNA(Ile) + 0.006 TRNA(Lys) + 0.012 TRNA(Leu) + 0.003 TRNA Asn C10H17O10PR2 + 0.005 TRNA(Pro) + 0.001 TRNA(Gln) + 0.001 TRNA(Arg) + 0.012 TRNA(Ser) + 0.005 TRNA(Thr) + 0.012 TRNA(Val) + 0.002 TRNA(Trp) + 0.005 TRNA(Tyr) + 0.129 capacity pm_translation + 0.129 ADP + 0.0129 capacity pm_folding + macromolecule b2904 (P0A6T9) in the cytosol. production reaction for b2904 (µmol), no gene assigned.
- 0.001 N-Formylmethionyl-tRNA + 0.729 GTP + 1.095 H2O + 0.038 L-Alanyl-tRNA(Ala) + 0.002 L-Cysteinyl-tRNA(Cys) + 0.02 L-Aspartyl-tRNA(Asp) + 0.026 L-Glutamyl-tRNA(Glu) + 0.016 L-Phenylalanyl-tRNA(Phe) + 0.034 Glycyl-tRNA(Gly) + 0.009 L-Histidyl-tRNA(His) + 0.019 L-Isoleucyl-tRNA(Ile) + 0.013 L-Lysine-tRNA (Lys) + 0.03 L-Leucyl-tRNA(Leu) + 0.014 L-Methionyl-tRNA (Met) + 0.012 L-Asparaginyl-tRNA(Asn) + 0.014 L-Prolyl-tRNA(Pro) + 0.015 L-Glutaminyl-tRNA(Gln) + 0.022 L-Arginyl-tRNA(Arg) + 0.013 L-Seryl-tRNA(Ser) + 0.025 L-Threonyl-tRNA(Thr) + 0.027 L-Valyl-tRNA(Val) + 0.005 L-Tryptophanyl-tRNA(Trp) + 0.01 L-Tyrosyl-tRNA(Tyr) + 0.364 ATP => 0.015 TRNA(Met) + 0.001 L-Methionine + 0.001 Formate + 0.729 GDP + 1.093 Phosphate + 1.458 H+ + 0.038 TRNA(Ala) + 0.002 TRNA(Cys) + 0.02 TRNA(Asp) + 0.026 TRNA (Glu) + 0.016 TRNA(Phe) + 0.034 TRNA(Gly) + 0.009 TRNA(His) + 0.019 TRNA(Ile) + 0.013 TRNA(Lys) + 0.03 TRNA(Leu) + 0.012 TRNA Asn C10H17O10PR2 + 0.014 TRNA(Pro) + 0.015 TRNA(Gln) + 0.022 TRNA(Arg) + 0.013 TRNA(Ser) + 0.025 TRNA(Thr) + 0.027 TRNA(Val) + 0.005 TRNA(Trp) + 0.01 TRNA(Tyr) + 0.364 capacity pm_translation + 0.364 ADP + 0.0364 capacity pm_folding + macromolecule b2905 (P27248) in the cytosol. production reaction for b2905 (µmol), no gene assigned.
- 0.001 N-Formylmethionyl-tRNA + 0.801 GTP + 1.203 H2O + 0.045 L-Alanyl-tRNA(Ala) + 0.004 L-Cysteinyl-tRNA(Cys) + 0.022 L-Aspartyl-tRNA(Asp) + 0.02 L-Glutamyl-tRNA(Glu) + 0.013 L-Phenylalanyl-tRNA(Phe) + 0.032 Glycyl-tRNA(Gly) + 0.016 L-Histidyl-tRNA(His) + 0.019 L-Isoleucyl-tRNA(Ile) + 0.013 L-Lysine-tRNA (Lys) + 0.051 L-Leucyl-tRNA(Leu) + 0.01 L-Methionyl-tRNA (Met) + 0.013 L-Asparaginyl-tRNA(Asn) + 0.015 L-Prolyl-tRNA(Pro) + 0.023 L-Glutaminyl-tRNA(Gln) + 0.027 L-Arginyl-tRNA(Arg) + 0.025 L-Seryl-tRNA(Ser) + 0.012 L-Threonyl-tRNA(Thr) + 0.024 L-Valyl-tRNA(Val) + 0.008 L-Tryptophanyl-tRNA(Trp) + 0.008 L-Tyrosyl-tRNA(Tyr) + 0.001 FAD + 0.4 ATP => 0.011 TRNA(Met) + 0.001 L-Methionine + 0.001 Formate + 0.801 GDP + 1.201 Phosphate + 1.602 H+ + 0.045 TRNA(Ala) + 0.004 TRNA(Cys) + 0.022 TRNA(Asp) + 0.02 TRNA (Glu) + 0.013 TRNA(Phe) + 0.032 TRNA(Gly) + 0.016 TRNA(His) + 0.019 TRNA(Ile) + 0.013 TRNA(Lys) + 0.051 TRNA(Leu) + 0.013 TRNA Asn C10H17O10PR2 + 0.015 TRNA(Pro) + 0.023 TRNA(Gln) + 0.027 TRNA(Arg) + 0.025 TRNA(Ser) + 0.012 TRNA(Thr) + 0.024 TRNA(Val) + 0.008 TRNA(Trp) + 0.008 TRNA(Tyr) + 0.4 capacity pm_translation + 0.4 ADP + 0.04 capacity pm_folding + macromolecule b2906 (P25535) in the cytosol. production reaction for b2906 (µmol), no gene assigned.
- macromolecule b2906 (P25535) [cytosol] + 6.2568 fwd efficiency OPHHXy_enzyme [cytosol] => 0.4 compartment density for c [cytosol] + 0.4 compartment density for cell [cell]. OPHHXy_enzyme concentration (µmol), encoded by ubiI.
- 0.001 N-Formylmethionyl-tRNA + 0.785 GTP + 1.179 H2O + 0.053 L-Alanyl-tRNA(Ala) + 0.008 L-Cysteinyl-tRNA(Cys) + 0.015 L-Aspartyl-tRNA(Asp) + 0.021 L-Glutamyl-tRNA(Glu) + 0.01 L-Phenylalanyl-tRNA(Phe) + 0.035 Glycyl-tRNA(Gly) + 0.018 L-Histidyl-tRNA(His) + 0.013 L-Isoleucyl-tRNA(Ile) + 0.004 L-Lysine-tRNA (Lys) + 0.043 L-Leucyl-tRNA(Leu) + 0.009 L-Methionyl-tRNA (Met) + 0.007 L-Asparaginyl-tRNA(Asn) + 0.013 L-Prolyl-tRNA(Pro) + 0.02 L-Glutaminyl-tRNA(Gln) + 0.03 L-Arginyl-tRNA(Arg) + 0.02 L-Seryl-tRNA(Ser) + 0.028 L-Threonyl-tRNA(Thr) + 0.033 L-Valyl-tRNA(Val) + 0.007 L-Tryptophanyl-tRNA(Trp) + 0.005 L-Tyrosyl-tRNA(Tyr) + 0.001 FAD + 0.392 ATP => 0.01 TRNA(Met) + 0.001 L-Methionine + 0.001 Formate + 0.785 GDP + 1.177 Phosphate + 1.57 H+ + 0.053 TRNA(Ala) + 0.008 TRNA(Cys) + 0.015 TRNA(Asp) + 0.021 TRNA (Glu) + 0.01 TRNA(Phe) + 0.035 TRNA(Gly) + 0.018 TRNA(His) + 0.013 TRNA(Ile) + 0.004 TRNA(Lys) + 0.043 TRNA(Leu) + 0.007 TRNA Asn C10H17O10PR2 + 0.013 TRNA(Pro) + 0.02 TRNA(Gln) + 0.03 TRNA(Arg) + 0.02 TRNA(Ser) + 0.028 TRNA(Thr) + 0.033 TRNA(Val) + 0.007 TRNA(Trp) + 0.005 TRNA(Tyr) + 0.392 capacity pm_translation + 0.392 ADP + 0.0392 capacity pm_folding + macromolecule b2907 (P25534) in the cytosol. production reaction for b2907 (µmol), no gene assigned.
- macromolecule b2907 (P25534) [cytosol] + 12.3869 fwd efficiency OMPHHXy_enzyme [cytosol] => 0.392 compartment density for c [cytosol] + 0.392 compartment density for cell [cell]. OMPHHXy_enzyme concentration (µmol), encoded by ubiH.
- 0.001 N-Formylmethionyl-tRNA + 0.365 GTP + 0.549 H2O + 0.01 L-Alanyl-tRNA(Ala) + 0.001 L-Cysteinyl-tRNA(Cys) + 0.009 L-Aspartyl-tRNA(Asp) + 0.011 L-Glutamyl-tRNA(Glu) + 0.006 L-Phenylalanyl-tRNA(Phe) + 0.01 Glycyl-tRNA(Gly) + 0.006 L-Histidyl-tRNA(His) + 0.005 L-Isoleucyl-tRNA(Ile) + 0.006 L-Lysine-tRNA (Lys) + 0.023 L-Leucyl-tRNA(Leu) + 0.007 L-Methionyl-tRNA (Met) + 0.004 L-Asparaginyl-tRNA(Asn) + 0.015 L-Prolyl-tRNA(Pro) + 0.014 L-Glutaminyl-tRNA(Gln) + 0.012 L-Arginyl-tRNA(Arg) + 0.005 L-Seryl-tRNA(Ser) + 0.009 L-Threonyl-tRNA(Thr) + 0.017 L-Valyl-tRNA(Val) + 0.005 L-Tryptophanyl-tRNA(Trp) + 0.007 L-Tyrosyl-tRNA(Tyr) + 0.182 ATP => 0.008 TRNA(Met) + 0.001 L-Methionine + 0.001 Formate + 0.365 GDP + 0.547 Phosphate + 0.73 H+ + 0.01 TRNA(Ala) + 0.001 TRNA(Cys) + 0.009 TRNA(Asp) + 0.011 TRNA (Glu) + 0.006 TRNA(Phe) + 0.01 TRNA(Gly) + 0.006 TRNA(His) + 0.005 TRNA(Ile) + 0.006 TRNA(Lys) + 0.023 TRNA(Leu) + 0.004 TRNA Asn C10H17O10PR2 + 0.015 TRNA(Pro) + 0.014 TRNA(Gln) + 0.012 TRNA(Arg) + 0.005 TRNA(Ser) + 0.009 TRNA(Thr) + 0.017 TRNA(Val) + 0.005 TRNA(Trp) + 0.007 TRNA(Tyr) + 0.182 capacity pm_translation + 0.182 ADP + 0.0182 capacity pm_folding + macromolecule b2912 (P0AC28) in the cytosol. production reaction for b2912 (µmol), no gene assigned.
- macromolecule b2912 (P0AC28) [cytosol] + 10.8662 fwd efficiency FOMETRi_enzyme [cytosol] => 0.182 compartment density for c [cytosol] + 0.182 compartment density for cell [cell]. FOMETRi_enzyme concentration (µmol), encoded by fau.
- 0.001 N-Formylmethionyl-tRNA + 0.821 GTP + 1.233 H2O + 0.045 L-Alanyl-tRNA(Ala) + 0.004 L-Cysteinyl-tRNA(Cys) + 0.019 L-Aspartyl-tRNA(Asp) + 0.027 L-Glutamyl-tRNA(Glu) + 0.013 L-Phenylalanyl-tRNA(Phe) + 0.034 Glycyl-tRNA(Gly) + 0.013 L-Histidyl-tRNA(His) + 0.028 L-Isoleucyl-tRNA(Ile) + 0.023 L-Lysine-tRNA (Lys) + 0.049 L-Leucyl-tRNA(Leu) + 0.009 L-Methionyl-tRNA (Met) + 0.021 L-Asparaginyl-tRNA(Asn) + 0.017 L-Prolyl-tRNA(Pro) + 0.013 L-Glutaminyl-tRNA(Gln) + 0.015 L-Arginyl-tRNA(Arg) + 0.024 L-Seryl-tRNA(Ser) + 0.018 L-Threonyl-tRNA(Thr) + 0.028 L-Valyl-tRNA(Val) + 0.001 L-Tryptophanyl-tRNA(Trp) + 0.009 L-Tyrosyl-tRNA(Tyr) + 0.41 ATP => 0.01 TRNA(Met) + 0.001 L-Methionine + 0.001 Formate + 0.821 GDP + 1.231 Phosphate + 1.642 H+ + 0.045 TRNA(Ala) + 0.004 TRNA(Cys) + 0.019 TRNA(Asp) + 0.027 TRNA (Glu) + 0.013 TRNA(Phe) + 0.034 TRNA(Gly) + 0.013 TRNA(His) + 0.028 TRNA(Ile) + 0.023 TRNA(Lys) + 0.049 TRNA(Leu) + 0.021 TRNA Asn C10H17O10PR2 + 0.017 TRNA(Pro) + 0.013 TRNA(Gln) + 0.015 TRNA(Arg) + 0.024 TRNA(Ser) + 0.018 TRNA(Thr) + 0.028 TRNA(Val) + 0.001 TRNA(Trp) + 0.009 TRNA(Tyr) + 0.41 capacity pm_translation + 0.41 ADP + 0.041 capacity pm_folding + macromolecule b2913 (P0A9T0) in the cytosol. production reaction for b2913 (µmol), no gene assigned.
- 4 macromolecule b2913 (P0A9T0) [cytosol] + 90.5043 fwd efficiency PGCD_enzyme [cytosol] => 1.64 compartment density for c [cytosol] + 1.64 compartment density for cell [cell]. PGCD_enzyme concentration (µmol), encoded by serA.
- 4 macromolecule b2913 (P0A9T0) [cytosol] + 208.328 fwd efficiency ARHGDx_enzyme [cytosol] + 208.328 rev efficiency ARHGDx_enzyme [cytosol] => 1.64 compartment density for c [cytosol] + 1.64 compartment density for cell [cell]. ARHGDx_enzyme concentration (µmol), encoded by serA.
- 4 macromolecule b2913 (P0A9T0) [cytosol] + 103.023 fwd efficiency AHGDx_enzyme [cytosol] + 103.023 rev efficiency AHGDx_enzyme [cytosol] => 1.64 compartment density for c [cytosol] + 1.64 compartment density for cell [cell]. AHGDx_enzyme concentration (µmol), encoded by serA.
- 0.001 N-Formylmethionyl-tRNA + 0.439 GTP + 0.66 H2O + 0.024 L-Alanyl-tRNA(Ala) + 0.001 L-Cysteinyl-tRNA(Cys) + 0.014 L-Aspartyl-tRNA(Asp) + 0.011 L-Glutamyl-tRNA(Glu) + 0.005 L-Phenylalanyl-tRNA(Phe) + 0.026 Glycyl-tRNA(Gly) + 0.004 L-Histidyl-tRNA(His) + 0.02 L-Isoleucyl-tRNA(Ile) + 0.013 L-Lysine-tRNA (Lys) + 0.016 L-Leucyl-tRNA(Leu) + 0.007 L-Methionyl-tRNA (Met) + 0.007 L-Asparaginyl-tRNA(Asn) + 0.008 L-Prolyl-tRNA(Pro) + 0.008 L-Glutaminyl-tRNA(Gln) + 0.006 L-Arginyl-tRNA(Arg) + 0.01 L-Seryl-tRNA(Ser) + 0.011 L-Threonyl-tRNA(Thr) + 0.024 L-Valyl-tRNA(Val) + 0.001 L-Tryptophanyl-tRNA(Trp) + 0.003 L-Tyrosyl-tRNA(Tyr) + 0.219 ATP => 0.008 TRNA(Met) + 0.001 L-Methionine + 0.001 Formate + 0.439 GDP + 0.658 Phosphate + 0.878 H+ + 0.024 TRNA(Ala) + 0.001 TRNA(Cys) + 0.014 TRNA(Asp) + 0.011 TRNA (Glu) + 0.005 TRNA(Phe) + 0.026 TRNA(Gly) + 0.004 TRNA(His) + 0.02 TRNA(Ile) + 0.013 TRNA(Lys) + 0.016 TRNA(Leu) + 0.007 TRNA Asn C10H17O10PR2 + 0.008 TRNA(Pro) + 0.008 TRNA(Gln) + 0.006 TRNA(Arg) + 0.01 TRNA(Ser) + 0.011 TRNA(Thr) + 0.024 TRNA(Val) + 0.001 TRNA(Trp) + 0.003 TRNA(Tyr) + 0.219 capacity pm_translation + 0.219 ADP + 0.0219 capacity pm_folding + macromolecule b2914 (P0A7Z0) in the cytosol. production reaction for b2914 (µmol), no gene assigned.
- 2 macromolecule b2914 (P0A7Z0) [cytosol] + 36.5052 fwd efficiency RPI_iso1_enzyme [cytosol] + 101.103 rev efficiency RPI_iso1_enzyme [cytosol] => 0.438 compartment density for c [cytosol] + 0.438 compartment density for cell [cell]. RPI_iso1_enzyme concentration (µmol), encoded by rpiA.
- 0.001 N-Formylmethionyl-tRNA + 1.429 GTP + 2.145 H2O + 0.088 L-Alanyl-tRNA(Ala) + 0.007 L-Cysteinyl-tRNA(Cys) + 0.047 L-Aspartyl-tRNA(Asp) + 0.044 L-Glutamyl-tRNA(Glu) + 0.021 L-Phenylalanyl-tRNA(Phe) + 0.049 Glycyl-tRNA(Gly) + 0.014 L-Histidyl-tRNA(His) + 0.05 L-Isoleucyl-tRNA(Ile) + 0.026 L-Lysine-tRNA (Lys) + 0.06 L-Leucyl-tRNA(Leu) + 0.018 L-Methionyl-tRNA (Met) + 0.027 L-Asparaginyl-tRNA(Asn) + 0.029 L-Prolyl-tRNA(Pro) + 0.035 L-Glutaminyl-tRNA(Gln) + 0.039 L-Arginyl-tRNA(Arg) + 0.042 L-Seryl-tRNA(Ser) + 0.04 L-Threonyl-tRNA(Thr) + 0.05 L-Valyl-tRNA(Val) + 0.006 L-Tryptophanyl-tRNA(Trp) + 0.022 L-Tyrosyl-tRNA(Tyr) + 0.001 Adenosylcobalamin + 0.714 ATP => 0.019 TRNA(Met) + 0.001 L-Methionine + 0.001 Formate + 1.429 GDP + 2.143 Phosphate + 2.858 H+ + 0.088 TRNA(Ala) + 0.007 TRNA(Cys) + 0.047 TRNA(Asp) + 0.044 TRNA (Glu) + 0.021 TRNA(Phe) + 0.049 TRNA(Gly) + 0.014 TRNA(His) + 0.05 TRNA(Ile) + 0.026 TRNA(Lys) + 0.06 TRNA(Leu) + 0.027 TRNA Asn C10H17O10PR2 + 0.029 TRNA(Pro) + 0.035 TRNA(Gln) + 0.039 TRNA(Arg) + 0.042 TRNA(Ser) + 0.04 TRNA(Thr) + 0.05 TRNA(Val) + 0.006 TRNA(Trp) + 0.022 TRNA(Tyr) + 0.714 capacity pm_translation + 0.714 ADP + 0.0714 capacity pm_folding + macromolecule b2917 (P27253) in the cytosol. production reaction for b2917 (µmol), no gene assigned.
- 2 macromolecule b2917 (P27253) [cytosol] + 98.3981 fwd efficiency MMM_enzyme [cytosol] => 1.428 compartment density for c [cytosol] + 1.428 compartment density for cell [cell]. MMM_enzyme concentration (µmol), encoded by scpA.